# Flagellar assembly - Chlamydia pneumoniae J138
KEGG pathway cpj02040
Organism: Chlamydia pneumoniae J138 (Prokaryotes > Bacteria > Chlamydiota > Chlamydia)
Derived from the reference map by orthology, which does not show that the pathway is active here.
Class: Cellular Processes > Cell motility

Genes
* fliF: flagellar M-ring protein [K02409]
* CPj0859: CT718 hypothetical protein [K02411]
* fliI: flagellum-specific ATP synthase [K02412; EC 7.4.2.8]
* fliN: flagellar motor switch domain/YscQ family [K02417]
* flhA: flagellar secretion protein [K02400]
* rpoD: RNA polymerase sigma-66 [K03086]
* rpoN: RNA polymerase sigma-54 [K03092]
* rpsD: sigma-28/WhiG family [K02405]
